Reactions with no subsystem in an organism or community that the file does not name (part 1 of 2)
Subsystem of Ethanoligenens_0 (cgj-tang/MAMBO_MCMC_run), a genome-scale metabolic model of an organism or community that the file does not name. It holds 288 reactions and 203 genes.

1. aminopeptidase
   H2O + H+ + met-L-ala-L ⇌ L-Alanine + L-Methionine  (cytosol_0)
   Genes: (kb|g.2855.peg.2315) or (kb|g.2855.peg.1649)

2. aminopeptidase
   H2O + ala-L-Thr-L ⇌ L-Alanine + L-Threonine  (cytosol_0)
   Genes: (kb|g.2855.peg.2315) or (kb|g.2855.peg.1649)

3. N-Acetylmuramoyl-Ala amidohydrolase, EC 3.5.1.28
   H2O + N-Acetylmuramoyl-Ala ⇌ L-Alanine + N-Acetyl-D-muramoate  (cytosol_0)
   Genes: kb|g.2855.peg.1347

4. aminopeptidase
   H2O + ala-L-glu-L ⇌ L-Glutamate + L-Alanine  (cytosol_0)
   Genes: (kb|g.2855.peg.2315) or (kb|g.2855.peg.1649)

5. aminopeptidase
   H2O + gly-glu-L ⇌ L-Glutamate + Glycine  (cytosol_0)
   Genes: (kb|g.2855.peg.2315) or (kb|g.2855.peg.1649)

6. 4-Hydroxy-L-glutamate:2-oxoglutarate aminotransferase, EC 2.6.1.23
   2-Oxoglutarate + 4-Hydroxy-L-glutamate ⇌ L-Glutamate + 4-Hydroxy-2-oxoglutarate  (cytosol_0)
   Genes: (kb|g.2855.peg.484) or (kb|g.2855.peg.1116) or (kb|g.2855.peg.1472)

7. 10-Formyltetrahydrofolate:L-glutamate ligase (ADP-forming), EC 6.3.2.12, 6.3.2.17
   ATP + L-Glutamate + 10-Formyltetrahydrofolate → ADP + Phosphate + H+ + 10-Formyl-THF-L-glutamate  (cytosol_0)
   Genes: (kb|g.2855.peg.104) and (kb|g.2855.peg.104)

8. GramPositiveBiomass auto biomass
   37.16 H2O + 41.2914 ATP + 0.00793966 NAD + 0.00793966 NADP + 0.00793966 CoA + 0.00793966 FAD + 0.00793966 Pyridoxal phosphate + 0.00793966 S-Adenosyl-L-methionine + 0.261005 L-Glutamate + 0.00793966 Heme + 0.00793966 Mn2+ + 0.409331 Glycine + 0.00793966 Zn2+ + 0.267561 L-Alanine + 0.0424026 GTP + 0.323695 L-Lysine + 0.148326 L-Aspartate + 0.00793966 GSH + 0.00793966 Sulfate + 0.193398 L-Arginine + 0.0261242 CTP + 0.261005 L-Glutamine + 0.216753 L-Serine + 0.00793966 TPP + 0.00793966 Cu2+ + 0.113498 L-Methionine + 0.0282247 UTP + 0.00793966 Ca2+ + 0.0544956 L-Tryptophan + 0.176189 L-Phenylalanine + 0.11104 L-Tyrosine + 0.056954 L-Cysteine + 0.00793966 Tetrahydrofolate + 0.00793966 Cl- + 0.34746 L-Leucine + 0.0119416 dATP + 0.00793966 Putrescine + 0.0819482 L-Histidine + 0.161028 L-Proline + 0.148326 L-Asparagine + 0.00793966 Co2+ + 0.307716 L-Valine + 0.186842 L-Threonine + 0.00793966 Calomide + 0.00793966 10-Formyltetrahydrofolate + 0.00793966 K+ + 0.00793966 Riboflavin + 0.0149302 dGTP + 0.00793966 Mg + 0.00793966 Spermidine + 0.270429 L-Isoleucine + 0.00793966 5-Methyltetrahydrofolate + 0.0149302 dCTP + 0.0119416 TTP + 0.00793966 Siroheme + 0.00180606 Bactoprenyl diphosphate + 0.00793966 Fe2+ + 0.00793966 fe3 + 0.00180606 tcam + 0.00793966 ACP + 0.00793966 2-Demethylmenaquinone 8 + 0.00793966 Menaquinone 8 + 0.00858713 phosphatidylethanolamine dioctadecanoyl + 0.00858713 Phosphatidylglycerol dioctadecanoyl + 0.00793966 Ubiquinone-8 + 0.00180606 Peptidoglycan polymer (n subunits) + 0.00180606 glycerol teichoic acid (n=45), linked, unsubstituted + 0.00180606 glycerol teichoic acid (n=45), linked, D-ala substituted + 0.00180606 glycerol teichoic acid (n=45), linked, glucose substituted + 0.00858713 Diisoheptadecanoylphosphatidylethanolamine + 0.00858713 Dianteisoheptadecanoylphosphatidylethanolamine + 0.00858713 Diisoheptadecanoylphosphatidylglycerol + 0.00858713 Dianteisoheptadecanoylphosphatidylglycerol + 0.00180606 Stearoyllipoteichoic acid (n=24), linked, unsubstituted + 0.00180606 Isoheptadecanoyllipoteichoic acid (n=24), linked, unsubstituted + 0.00180606 Anteisoheptadecanoyllipoteichoic acid (n=24), linked, unsubstituted + 0.00180606 Stearoyllipoteichoic acid (n=24), linked, glucose substituted + 0.00180606 Isoheptadecanoyllipoteichoic acid (n=24), linked, glucose substituted + 0.00180606 Anteisoheptadecanoyllipoteichoic acid (n=24), linked, glucose substituted + 0.00180606 Stearoyllipoteichoic acid (n=24), linked, N-acetyl-D-glucosamine + 0.00180606 Isoheptadecanoyllipoteichoic acid (n=24), linked, N-acetyl-D-glucosamine + 0.00180606 Anteisoheptadecanoyllipoteichoic acid (n=24), linked, N-acetyl-D-glucosamine + 0.00180606 Stearoyllipoteichoic acid (n=24), linked, D-alanine substituted + 0.00180606 Isoheptadecanoyllipoteichoic acid (n=24), linked, D-alanine substituted + 0.00180606 Anteisoheptadecanoyllipoteichoic acid (n=24), linked, D-alanine substituted + 0.00858713 Stearoylcardiolipin (B. subtilis) + 0.00858713 Isoheptadecanoylcardiolipin (B. subtilis) + 0.00858713 Anteisoheptadecanoylcardiolipin (B. subtilis) + Protein biosynthesis + DNA replication + RNA transcription → 41.257 ADP + 41.2491 Phosphate + 0.18489 PPi + 41.257 H+ + 0.00793966 Dimethylbenzimidazole + 0.00793966 Cobinamide + Biomass + 0.00793966 apo-ACP + 0.00722423 Peptidoglycan polymer (n-1 subunits)  (cytosol_0)

9. Peptidoglycan subunit synthesis
   Undecaprenyl-diphospho-N-acetylmuramoyl--N-acetylglucosamine-L-ala-D-glu-meso-2-6-diaminopimeloyl-D-ala-D-ala + Peptidoglycan polymer (n-1 subunits) ⇌ Bactoprenyl diphosphate + Peptidoglycan polymer (n subunits)  (cytosol_0)
   Genes: kb|g.2855.peg.2265

10. Teichoic acid (glucose substituted) export, EC 3.6.3.40
   Prenol-45n teichoic acid-glucose substituted + Peptidoglycan polymer (n-1 subunits) ⇌ Undecaprenylphosphate + glycerol teichoic acid (n=45), linked, glucose substituted  (cytosol_0)
   Genes: (kb|g.2855.peg.309) and unknown gene

11. Teichoic acid (unsubstituted) export, EC 3.6.3.40
   Prenol-45n teichoic acid + Peptidoglycan polymer (n-1 subunits) ⇌ Undecaprenylphosphate + glycerol teichoic acid (n=45), linked, unsubstituted  (cytosol_0)
   Genes: (kb|g.2855.peg.309) and unknown gene

12. Teichoic acid (D-alanine substituted) export, EC 3.6.3.40
   Prenol-45n teichoic acid-alanine substituted + Peptidoglycan polymer (n-1 subunits) ⇌ Undecaprenylphosphate + glycerol teichoic acid (n=45), linked, D-ala substituted  (cytosol_0)
   Genes: (kb|g.2855.peg.309) and unknown gene

13. aminopeptidase, EC 3.4.13.18
   H2O + gly-asp-L ⇌ Glycine + L-Aspartate  (cytosol_0)
   Genes: (kb|g.2855.peg.2315) or (kb|g.2855.peg.1649)

14. Gly-Cys aminopeptidase, EC 3.4.11.2
   H2O + Gly-Cys ⇌ Glycine + L-Cysteine  (cytosol_0)
   Genes: (kb|g.2855.peg.2315) or (kb|g.2855.peg.1649)

15. aminopeptidase
   H2O + gly-asn-L ⇌ Glycine + L-Asparagine  (cytosol_0)
   Genes: (kb|g.2855.peg.2315) or (kb|g.2855.peg.1649)

16. Gly-Leu aminopeptidase, EC 3.4.11.2
   H2O + Gly-Leu ⇌ Glycine + L-Leucine  (cytosol_0)
   Genes: (kb|g.2855.peg.2315) or (kb|g.2855.peg.1649)

17. aminopeptidase, EC 3.4.13.18
   H2O + L-alanylglycine ⇌ Glycine + L-Alanine  (cytosol_0)
   Genes: (kb|g.2855.peg.2315) or (kb|g.2855.peg.1649)

18. aminopeptidase, EC 3.4.13.18
   H2O + Gly-Gln ⇌ Glycine + L-Glutamine  (cytosol_0)
   Genes: (kb|g.2855.peg.2315) or (kb|g.2855.peg.1649)

19. Gly-Phe aminopeptidase, EC 3.4.11.2
   H2O + Gly-Phe ⇌ Glycine + L-Phenylalanine  (cytosol_0)
   Genes: (kb|g.2855.peg.2315) or (kb|g.2855.peg.1649)

20. Gly-Try aminopeptidase, EC 3.4.11.2
   H2O + Gly-Tyr ⇌ Glycine + L-Tyrosine  (cytosol_0)
   Genes: (kb|g.2855.peg.2315) or (kb|g.2855.peg.1649)

21. aminopeptidase, EC 3.4.13.18
   H2O + Gly-Met ⇌ Glycine + L-Methionine  (cytosol_0)
   Genes: (kb|g.2855.peg.2315) or (kb|g.2855.peg.1649)

22. thiazole phosphate synthesis
   ATP + L-Tyrosine + L-Cysteine + 1-deoxy-D-xylulose5-phosphate → H2O + CO2 + PPi + AMP + L-Alanine + 4-Methyl-5--2-phosphoethyl-thiazole + 4-Hydroxy-benzylalcohol  (cytosol_0)
   Genes: (kb|g.2855.peg.315) and (kb|g.2855.peg.11) and ((kb|g.2855.peg.2541) or (kb|g.2855.peg.706) or (kb|g.2855.peg.1181)) and ((kb|g.2855.peg.1640) or (kb|g.2855.peg.35)) and unknown gene and (kb|g.2855.peg.1721)

23. aminopeptidase, EC 3.4.13.18
   H2O + ala-L-asp-L ⇌ L-Alanine + L-Aspartate  (cytosol_0)
   Genes: (kb|g.2855.peg.2315) or (kb|g.2855.peg.1649)

24. aminopeptidase, EC 3.4.13.18
   H2O + Ala-His ⇌ L-Alanine + L-Histidine  (cytosol_0)
   Genes: (kb|g.2855.peg.2315) or (kb|g.2855.peg.1649)

25. aminopeptidase, EC 3.4.13.18
   H2O + Ala-Gln ⇌ L-Alanine + L-Glutamine  (cytosol_0)
   Genes: (kb|g.2855.peg.2315) or (kb|g.2855.peg.1649)

26. Lactose galactohydrolase, EC 3.2.1.108, 3.2.1.23
   H2O + LACT ⇌ D-Glucose + Galactose  (cytosol_0)
   Genes: (kb|g.2855.peg.2530) or (kb|g.2855.peg.2806)

27. Maltodextrin glucosidase (maltopentaose)
   H2O + Maltopentaose ⇌ D-Glucose + Maltotetraose  (cytosol_0)
   Genes: kb|g.2855.peg.2056

28. Maltodextrin glucosidase (maltohexaose)
   H2O + Maltohexaose ⇌ D-Glucose + Maltopentaose  (cytosol_0)
   Genes: kb|g.2855.peg.2056

29. Amylomaltase (maltohexaose), EC 2.4.1.25
   Maltose + Maltohexaose ⇌ D-Glucose + Maltoheptaose  (cytosol_0)
   Genes: kb|g.2855.peg.2847

30. beta-glucosidase (methyl-alpha-D-glucoside), EC 3.2.1.21
   H2O + alpha-Methyl-D-glucoside ⇌ D-Glucose + Methanol  (cytosol_0)
   Genes: (kb|g.2855.peg.1170) or (kb|g.2855.peg.2627) or (kb|g.2855.peg.82)

31. Maltodextrin glucosidase (maltoheptaose)
   H2O + Maltoheptaose ⇌ D-Glucose + Maltohexaose  (cytosol_0)
   Genes: kb|g.2855.peg.2056

32. beta-glucosidase, EC 3.2.1.21
   H2O + beta-Methylglucoside ⇌ D-Glucose + Methanol  (cytosol_0)
   Genes: (kb|g.2855.peg.1170) or (kb|g.2855.peg.2627) or (kb|g.2855.peg.82)

33. Maltodextrin glucosidase (maltotetraose)
   H2O + Maltotetraose ⇌ D-Glucose + Amylotriose  (cytosol_0)
   Genes: kb|g.2855.peg.2056

34. 2-Methylpropanoyl-CoA:oxygen 2,3-oxidoreductase, EC 1.3.99.2
   O2 + 2 Isobutyryl-CoA → 2 H2O + 2 Methacrylyl-CoA  (cytosol_0)
   Genes: kb|g.2855.peg.562

35. diacylglycerol kinase (n-C16:0), EC 2.7.1.107
   ATP + 1,2-Diacyl-sn-glycerol dihexadecanoyl ⇌ ADP + 1,2-dihexadecanoyl-sn-glycerol 3-phosphate  (cytosol_0)
   Genes: kb|g.2855.peg.1124

36. CDP-diacylglycerol synthetase (n-C16:0), EC 2.7.7.41
   CTP + 1,2-dihexadecanoyl-sn-glycerol 3-phosphate ⇌ PPi + CDP-1,2-dihexadecanoylglycerol  (cytosol_0)
   Genes: kb|g.2855.peg.1016

37. Phosphatidylglycerol synthase (n-C16:0), EC 2.7.8.5
   Glycerol-3-phosphate + CDP-1,2-dihexadecanoylglycerol ⇌ CMP + Phosphatidylglycerophosphate dihexadecanoyl  (cytosol_0)
   Genes: (kb|g.2855.peg.2647) or (kb|g.2855.peg.111)

38. 3-Oxooctodecanoyl-ACP:malonyl-[acyl-carrier-protein] C-acyltransferase (decarboxylating), EC 2.3.1.0
   H+ + hexadecanoyl-acp + Malonyl-acyl-carrierprotein- → CO2 + ACP + 3-Oxooctodecanoyl-ACP  (cytosol_0)
   Genes: (kb|g.2855.peg.2231) and (kb|g.2855.peg.2493)

39. 2-methylpropionyl-CoA:[acyl-carrier-protein] transferase, EC 2.3.1.0
   Isobutyryl-CoA + ACP ⇌ CoA + isobutyryl-ACP  (cytosol_0)
   Genes: (kb|g.2855.peg.394) or (kb|g.2855.peg.2568)

40. 2-methylpropionyl-ACP:malonyl-[acyl-carrier-protein] C-acyltransferase (decarboxylating), EC 2.3.1.0
   H+ + Malonyl-acyl-carrierprotein- + isobutyryl-ACP → CO2 + ACP + 4-methyl-3-oxo-pentanoyl-ACP  (cytosol_0)
   Genes: (kb|g.2855.peg.2231) and (kb|g.2855.peg.2493)

41. 13-methyl-tetra-decanoyl-ACP:[acyl-carrier-protein] transferase, EC 2.3.1.0
   CoA + 13-methyl-tetra-decanoyl-ACP ⇌ fa3coa + ACP  (cytosol_0)
   Genes: (kb|g.2855.peg.394) or (kb|g.2855.peg.2568)

42. isopentadecanoyl-1-acylglycerol-3-phosphate O-acyltransferase, EC 2.3.1.51
   fa3coa + 1-isopentadecanoyl-sn-glycerol 3-phosphate → CoA + 1,2-diisopentadecanoyl-sn-glycerol 3-phosphate  (cytosol_0)
   Genes: kb|g.2855.peg.751

43. isopentadecanoyl-Diacylglycerol kinase, EC 2.7.1.107
   ATP + 1,2-Diisopentadecanoyl-sn-glycerol ⇌ ADP + 1,2-diisopentadecanoyl-sn-glycerol 3-phosphate  (cytosol_0)
   Genes: kb|g.2855.peg.1124

44. isopentadecanoyl-phosphatidate cytidylyltransferase, EC 2.7.7.41
   CTP + 1,2-diisopentadecanoyl-sn-glycerol 3-phosphate ⇌ PPi + CDP-1,2-diisopentadecanoylglycerol  (cytosol_0)
   Genes: kb|g.2855.peg.1016

45. isopentadecanoyl-CDPdiacylglycerol:sn-glycerol-3-phosphate 3-phosphatidyltransferase, EC 2.7.8.5
   Glycerol-3-phosphate + CDP-1,2-diisopentadecanoylglycerol ⇌ CMP + Diisopentadecanoylphosphatidylglycerophosphate  (cytosol_0)
   Genes: (kb|g.2855.peg.2647) or (kb|g.2855.peg.111)

46. isopentadecanoyl-glycerol-3-phosphate O-acyltransferase, EC 2.3.1.15
   Glycerol-3-phosphate + fa3coa → CoA + 1-isopentadecanoyl-sn-glycerol 3-phosphate  (cytosol_0)
   Genes: (kb|g.2855.peg.1434) and (kb|g.2855.peg.932)

47. 14-methyl-hexa-decanoyl-ACP:[acyl-carrier-protein] transferase, EC 2.3.1.0
   CoA + 14-methyl-hexa-decanoyl-ACP ⇌ fa12coa + ACP  (cytosol_0)
   Genes: (kb|g.2855.peg.394) or (kb|g.2855.peg.2568)

48. anteisoheptadecanoyl-1-acylglycerol-3-phosphate O-acyltransferase, EC 2.3.1.51
   fa12coa + 1-anteisoheptadecanoyl-sn-glycerol 3-phosphate → CoA + 1,2-dianteisoheptadecanoyl-sn-glycerol 3-phosphate  (cytosol_0)
   Genes: kb|g.2855.peg.751

49. anteisoheptadecanoyl-phosphatidate cytidylyltransferase, EC 2.7.7.41
   CTP + 1,2-dianteisoheptadecanoyl-sn-glycerol 3-phosphate ⇌ PPi + CDP-1,2-dianteisoheptadecanoylglycerol  (cytosol_0)
   Genes: kb|g.2855.peg.1016

50. anteisoheptadecanoyl-CDPdiacylglycerol:sn-glycerol-3-phosphate 3-phosphatidyltransferase, EC 2.7.8.5
   Glycerol-3-phosphate + CDP-1,2-dianteisoheptadecanoylglycerol ⇌ CMP + Dianteisoheptadecanoylphosphatidylglycerophosphate  (cytosol_0)
   Genes: (kb|g.2855.peg.2647) or (kb|g.2855.peg.111)

51. anteisoheptadecanoyl-Phosphatidylglycerophosphate phosphohydrolase, EC 3.1.3.27
   H2O + Dianteisoheptadecanoylphosphatidylglycerophosphate → Phosphate + H+ + Dianteisoheptadecanoylphosphatidylglycerol  (cytosol_0)
   Genes: unknown gene

52. anteisoheptadecanoyl-cardiolipin synthase
   2 Dianteisoheptadecanoylphosphatidylglycerol → Glycerol + Anteisoheptadecanoylcardiolipin (B. subtilis)  (cytosol_0)
   Genes: unknown gene

53. anteisoheptadecanoyl-CDPdiacylglycerol-serine O-phosphatidyltransferase, EC 2.7.8.8
   L-Serine + CDP-1,2-dianteisoheptadecanoylglycerol → CMP + H+ + Dianteisoheptadecanoylphosphatidylserine  (cytosol_0)
   Genes: unknown gene

54. anteisoheptadecanoyl-phosphatidylserine decarboxylase, EC 4.1.1.65
   2 H+ + Dianteisoheptadecanoylphosphatidylserine → CO2 + Dianteisoheptadecanoylphosphatidylethanolamine  (cytosol_0)
   Genes: unknown gene

55. anteisoheptadecanoyl-Diacylglycerol kinase, EC 2.7.1.107
   ATP + 1,2-Dianteisoheptadecanoyl-sn-glycerol ⇌ ADP + 1,2-dianteisoheptadecanoyl-sn-glycerol 3-phosphate  (cytosol_0)
   Genes: kb|g.2855.peg.1124

56. anteisoheptadecanoyl-glycerol-3-phosphate O-acyltransferase, EC 2.3.1.15
   Glycerol-3-phosphate + fa12coa → CoA + 1-anteisoheptadecanoyl-sn-glycerol 3-phosphate  (cytosol_0)
   Genes: (kb|g.2855.peg.1434) and (kb|g.2855.peg.932)

57. stearyl-ACP:[acyl-carrier-protein] transferase, EC 2.3.1.3
   CoA + Octodecanoyl-ACP ⇌ strcoa + ACP  (cytosol_0)
   Genes: (kb|g.2855.peg.394) or (kb|g.2855.peg.2568)

58. stearoyl-1-acylglycerol-3-phosphate O-acyltransferase, EC 2.3.1.51
   strcoa + 1-octadecanoyl-sn-glycerol 3-phosphate → CoA + 1,2-dioctadecanoyl-sn-glycerol 3-phosphate  (cytosol_0)
   Genes: kb|g.2855.peg.751

59. CDP-diacylglycerol synthetase (n-C18:0), EC 2.7.7.41
   CTP + 1,2-dioctadecanoyl-sn-glycerol 3-phosphate ⇌ PPi + CDP-1,2-dioctadecanoylglycerol  (cytosol_0)
   Genes: kb|g.2855.peg.1016

60. Phosphatidylglycerol synthase (n-C18:0), EC 2.7.8.5
   Glycerol-3-phosphate + CDP-1,2-dioctadecanoylglycerol ⇌ CMP + Phosphatidylglycerophosphate dioctadecanoyl  (cytosol_0)
   Genes: (kb|g.2855.peg.2647) or (kb|g.2855.peg.111)

61. phosphatidylglycerol phosphate phosphatase (n-C18:0), EC 3.1.3.27
   H2O + Phosphatidylglycerophosphate dioctadecanoyl → Phosphate + H+ + Phosphatidylglycerol dioctadecanoyl  (cytosol_0)
   Genes: unknown gene

62. stearoyl-cardiolipin synthase
   2 Phosphatidylglycerol dioctadecanoyl → Glycerol + Stearoylcardiolipin (B. subtilis)  (cytosol_0)
   Genes: unknown gene

63. Phosphatidylserine syntase (n-C18:0), EC 2.7.8.8
   L-Serine + CDP-1,2-dioctadecanoylglycerol → CMP + H+ + phosphatidylserine dioctadecanoyl  (cytosol_0)
   Genes: unknown gene

64. Phosphatidylserine decarboxylase (n-C18:0), EC 4.1.1.65
   2 H+ + phosphatidylserine dioctadecanoyl → CO2 + phosphatidylethanolamine dioctadecanoyl  (cytosol_0)
   Genes: unknown gene

65. diacylglycerol kinase (n-C18:0), EC 2.7.1.107
   ATP + 1,2-Diacyl-sn-glycerol dioctadecanoyl ⇌ ADP + 1,2-dioctadecanoyl-sn-glycerol 3-phosphate  (cytosol_0)
   Genes: kb|g.2855.peg.1124

66. 3-methylbutanoyl-CoA:[acyl-carrier-protein] transferase, EC 2.3.1.0
   Isovaleryl-CoA + ACP ⇌ CoA + isovaleryl-ACP  (cytosol_0)
   Genes: (kb|g.2855.peg.394) or (kb|g.2855.peg.2568)

67. 3-methylbutanoyl-ACP:malonyl-[acyl-carrier-protein] C-acyltransferase (decarboxylating), EC 2.3.1.0
   H+ + Malonyl-acyl-carrierprotein- + isovaleryl-ACP → CO2 + ACP + 5-methyl-3-oxo-hexanoyl-ACP  (cytosol_0)
   Genes: (kb|g.2855.peg.2231) and (kb|g.2855.peg.2493)

68. 14-methyl-pentadecanoyl-ACP:[acyl-carrier-protein] transferase, EC 2.3.1.0
   CoA + 14-methyl-pentadecanoyl-ACP ⇌ fa6coa + ACP  (cytosol_0)
   Genes: (kb|g.2855.peg.394) or (kb|g.2855.peg.2568)

69. isohexadecanoyl-1-acylglycerol-3-phosphate O-acyltransferase, EC 2.3.1.51
   fa6coa + 1-isohexadecanoyl-sn-glycerol 3-phosphate → CoA + 1,2-diisohexadecanoyl-sn-glycerol 3-phosphate  (cytosol_0)
   Genes: kb|g.2855.peg.751

70. isohexadecanoyl-phosphatidate cytidylyltransferase, EC 2.7.7.41
   CTP + 1,2-diisohexadecanoyl-sn-glycerol 3-phosphate ⇌ PPi + CDP-1,2-diisohexadecanoylglycerol  (cytosol_0)
   Genes: kb|g.2855.peg.1016

71. isohexadecanoyl-CDPdiacylglycerol:sn-glycerol-3-phosphate 3-phosphatidyltransferase, EC 2.7.8.5
   Glycerol-3-phosphate + CDP-1,2-diisohexadecanoylglycerol ⇌ CMP + Diisohexadecanoylphosphatidylglycerophosphate  (cytosol_0)
   Genes: (kb|g.2855.peg.2647) or (kb|g.2855.peg.111)

72. isohexadecanoyl-Diacylglycerol kinase, EC 2.7.1.107
   ATP + 1,2-Diisohexadecanoyl-sn-glycerol ⇌ ADP + 1,2-diisohexadecanoyl-sn-glycerol 3-phosphate  (cytosol_0)
   Genes: kb|g.2855.peg.1124

73. isohexadecanoyl-glycerol-3-phosphate O-acyltransferase, EC 2.3.1.15
   Glycerol-3-phosphate + fa6coa → CoA + 1-isohexadecanoyl-sn-glycerol 3-phosphate  (cytosol_0)
   Genes: (kb|g.2855.peg.1434) and (kb|g.2855.peg.932)

74. 12-methyl-tridecanoyl-ACP:[acyl-carrier-protein] transferase, EC 2.3.1.0
   CoA + 12-methyl-tridecanoyl-ACP ⇌ fa1coa + ACP  (cytosol_0)
   Genes: (kb|g.2855.peg.394) or (kb|g.2855.peg.2568)

75. isotetradecanoyl-glycerol-3-phosphate O-acyltransferase, EC 2.3.1.15
   Glycerol-3-phosphate + fa1coa → CoA + 1-isotetradecanoyl-sn-glycerol 3-phosphate  (cytosol_0)
   Genes: (kb|g.2855.peg.1434) and (kb|g.2855.peg.932)

76. isotetradecanoyl-1-acylglycerol-3-phosphate O-acyltransferase, EC 2.3.1.51
   fa1coa + 1-isotetradecanoyl-sn-glycerol 3-phosphate → CoA + 1,2-diisotetradecanoyl-sn-glycerol 3-phosphate  (cytosol_0)
   Genes: kb|g.2855.peg.751

77. isotetradecanoyl-Diacylglycerol kinase, EC 2.7.1.107
   ATP + 1,2-Diisotetradecanoyl-sn-glycerol ⇌ ADP + 1,2-diisotetradecanoyl-sn-glycerol 3-phosphate  (cytosol_0)
   Genes: kb|g.2855.peg.1124

78. isotetradecanoyl-phosphatidate cytidylyltransferase, EC 2.7.7.41
   CTP + 1,2-diisotetradecanoyl-sn-glycerol 3-phosphate ⇌ PPi + CDP-1,2-diisotetradecanoylglycerol  (cytosol_0)
   Genes: kb|g.2855.peg.1016

79. isotetradecanoyl-CDPdiacylglycerol:sn-glycerol-3-phosphate 3-phosphatidyltransferase, EC 2.7.8.5
   Glycerol-3-phosphate + CDP-1,2-diisotetradecanoylglycerol ⇌ CMP + Diisotetradecanoylphosphatidylglycerophosphate  (cytosol_0)
   Genes: (kb|g.2855.peg.2647) or (kb|g.2855.peg.111)

80. 12-methyl-tetra-decanoyl-ACP:[acyl-carrier-protein] transferase, EC 2.3.1.0
   CoA + 12-methyl-tetra-decanoyl-ACP ⇌ fa4coa + ACP  (cytosol_0)
   Genes: (kb|g.2855.peg.394) or (kb|g.2855.peg.2568)

81. anteisopentadecanoyl-glycerol-3-phosphate O-acyltransferase, EC 2.3.1.15
   Glycerol-3-phosphate + fa4coa → CoA + 1-anteisopentadecanoyl-sn-glycerol 3-phosphate  (cytosol_0)
   Genes: (kb|g.2855.peg.1434) and (kb|g.2855.peg.932)

82. anteisopentadecanoyl-1-acylglycerol-3-phosphate O-acyltransferase, EC 2.3.1.51
   fa4coa + 1-anteisopentadecanoyl-sn-glycerol 3-phosphate → CoA + 1,2-dianteisopentadecanoyl-sn-glycerol 3-phosphate  (cytosol_0)
   Genes: kb|g.2855.peg.751

83. anteisopentadecanoyl-Diacylglycerol kinase, EC 2.7.1.107
   ATP + 1,2-Dianteisopentadecanoyl-sn-glycerol ⇌ ADP + 1,2-dianteisopentadecanoyl-sn-glycerol 3-phosphate  (cytosol_0)
   Genes: kb|g.2855.peg.1124

84. anteisopentadecanoyl-phosphatidate cytidylyltransferase, EC 2.7.7.41
   CTP + 1,2-dianteisopentadecanoyl-sn-glycerol 3-phosphate ⇌ PPi + CDP-1,2-dianteisopentadecanoylglycerol  (cytosol_0)
   Genes: kb|g.2855.peg.1016

85. anteisopentadecanoyl-CDPdiacylglycerol:sn-glycerol-3-phosphate 3-phosphatidyltransferase, EC 2.7.8.5
   Glycerol-3-phosphate + CDP-1,2-dianteisopentadecanoylglycerol ⇌ CMP + Dianteisopentadecanoylphosphatidylglycerophosphate  (cytosol_0)
   Genes: (kb|g.2855.peg.2647) or (kb|g.2855.peg.111)

86. 2-methylbutanoyl-CoA:[acyl-carrier-protein] transferase, EC 2.3.1.0
   2-Methylbutyryl-CoA + ACP ⇌ CoA + 2-methylbutyryl-ACP  (cytosol_0)
   Genes: (kb|g.2855.peg.394) or (kb|g.2855.peg.2568)

87. 4-methyl-3-oxo-hexanoyl-ACP:malonyl-[acyl-carrier-protein] C-acyltransferase (decarboxylating), EC 2.3.1.0
   H+ + Malonyl-acyl-carrierprotein- + 2-methylbutyryl-ACP → CO2 + ACP + 4-methyl-3-oxo-hexanoyl-ACP  (cytosol_0)
   Genes: (kb|g.2855.peg.2231) and (kb|g.2855.peg.2493)

88. tetradecanoyl-ACP:[acyl-carrier-protein] transferase
   CoA + Myristoyl-ACP ⇌ Myristoyl-CoA + ACP  (cytosol_0)
   Genes: (kb|g.2855.peg.394) or (kb|g.2855.peg.2568)

89. myristoyl-glycerol-3-phosphate O-acyltransferase, EC 2.3.1.15
   Glycerol-3-phosphate + Myristoyl-CoA → CoA + 1-tetradecanoyl-sn-glycerol 3-phosphate  (cytosol_0)
   Genes: (kb|g.2855.peg.1434) and (kb|g.2855.peg.932)

90. myristoyl-1-acylglycerol-3-phosphate O-acyltransferase, EC 2.3.1.51
   Myristoyl-CoA + 1-tetradecanoyl-sn-glycerol 3-phosphate → CoA + 1,2-ditetradecanoyl-sn-glycerol 3-phosphate  (cytosol_0)
   Genes: kb|g.2855.peg.751

91. diacylglycerol kinase (n-C14:0), EC 2.7.1.107
   ATP + 1,2-Diacyl-sn-glycerol ditetradecanoyl ⇌ ADP + 1,2-ditetradecanoyl-sn-glycerol 3-phosphate  (cytosol_0)
   Genes: kb|g.2855.peg.1124

92. CDP-diacylglycerol synthetase (n-C14:0), EC 2.7.7.41
   CTP + 1,2-ditetradecanoyl-sn-glycerol 3-phosphate ⇌ PPi + CDP-1,2-ditetradecanoylglycerol  (cytosol_0)
   Genes: kb|g.2855.peg.1016

93. Phosphatidylglycerol synthase (n-C14:0), EC 2.7.8.5
   Glycerol-3-phosphate + CDP-1,2-ditetradecanoylglycerol ⇌ CMP + Phosphatidylglycerophosphate ditetradecanoyl  (cytosol_0)
   Genes: (kb|g.2855.peg.2647) or (kb|g.2855.peg.111)

94. 1-tetradecanoyl-sn-glycerol 3-phosphate O-acyltransferase (n-C14:0), EC 2.3.1.51
   Myristoyl-ACP + 1-tetradecanoyl-sn-glycerol 3-phosphate → ACP + 1,2-ditetradecanoyl-sn-glycerol 3-phosphate  (cytosol_0)
   Genes: kb|g.2855.peg.751

95. 15-methyl-hexa-decanoyl-ACP:[acyl-carrier-protein] transferase, EC 2.3.1.0
   CoA + 15-methyl-hexa-decanoyl-ACP ⇌ fa11coa + ACP  (cytosol_0)
   Genes: (kb|g.2855.peg.394) or (kb|g.2855.peg.2568)

96. isoheptadecanoyl-1-acylglycerol-3-phosphate O-acyltransferase, EC 2.3.1.51
   fa11coa + 1-isoheptadecanoyl-sn-glycerol 3-phosphate → CoA + 1,2-diisoheptadecanoyl-sn-glycerol 3-phosphate  (cytosol_0)
   Genes: kb|g.2855.peg.751

97. isoheptadecanoyl-Diacylglycerol kinase, EC 2.7.1.107
   ATP + 1,2-Diisoheptadecanoyl-sn-glycerol ⇌ ADP + 1,2-diisoheptadecanoyl-sn-glycerol 3-phosphate  (cytosol_0)
   Genes: kb|g.2855.peg.1124

98. isoheptadecanoyl-phosphatidate cytidylyltransferase, EC 2.7.7.41
   CTP + 1,2-diisoheptadecanoyl-sn-glycerol 3-phosphate ⇌ PPi + CDP-1,2-diisoheptadecanoylglycerol  (cytosol_0)
   Genes: kb|g.2855.peg.1016

99. isoheptadecanoyl-CDPdiacylglycerol:sn-glycerol-3-phosphate 3-phosphatidyltransferase, EC 2.7.8.5
   Glycerol-3-phosphate + CDP-1,2-diisoheptadecanoylglycerol ⇌ CMP + Diisoheptadecanoylphosphatidylglycerophosphate  (cytosol_0)
   Genes: (kb|g.2855.peg.2647) or (kb|g.2855.peg.111)

100. isoheptadecanoyl-Phosphatidylglycerophosphate phosphohydrolase, EC 3.1.3.27
   H2O + Diisoheptadecanoylphosphatidylglycerophosphate → Phosphate + H+ + Diisoheptadecanoylphosphatidylglycerol  (cytosol_0)
   Genes: unknown gene

101. isoheptadecanoyl-cardiolipin synthase
   2 Diisoheptadecanoylphosphatidylglycerol → Glycerol + Isoheptadecanoylcardiolipin (B. subtilis)  (cytosol_0)
   Genes: unknown gene

102. isoheptadecanoyl-CDPdiacylglycerol-serine O-phosphatidyltransferase, EC 2.7.8.8
   L-Serine + CDP-1,2-diisoheptadecanoylglycerol → CMP + H+ + Diisoheptadecanoylphosphatidylserine  (cytosol_0)
   Genes: unknown gene

103. isoheptadecanoyl-phosphatidylserine decarboxylase, EC 4.1.1.65
   2 H+ + Diisoheptadecanoylphosphatidylserine → CO2 + Diisoheptadecanoylphosphatidylethanolamine  (cytosol_0)
   Genes: unknown gene

104. isoheptadecanoyl-glycerol-3-phosphate O-acyltransferase, EC 2.3.1.15
   Glycerol-3-phosphate + fa11coa → CoA + 1-isoheptadecanoyl-sn-glycerol 3-phosphate  (cytosol_0)
   Genes: (kb|g.2855.peg.1434) and (kb|g.2855.peg.932)

105. 4-methyl-3-oxo-hexanoyl-ACP:NADP+ oxidoreductase, EC 1.1.1.0
   NADPH + H+ + 4-methyl-3-oxo-hexanoyl-ACP ⇌ NADP + 4-methyl-3-hydroxy-hexanoyl-ACP  (cytosol_0)
   Genes: (kb|g.2855.peg.1858) or (kb|g.2855.peg.1734) or (kb|g.2855.peg.1000) or (kb|g.2855.peg.2820) or (kb|g.2855.peg.2246)

106. 4-methyl-3-hydroxy-hexanoyl-ACP hydro-lyase, EC 4.2.1.0
   4-methyl-3-hydroxy-hexanoyl-ACP ⇌ H2O + 4-methyl-trans-hex-2-enoyl-ACP  (cytosol_0)
   Genes: kb|g.2855.peg.2535

107. 4-methyl-trans-hex-2-enoyl-ACP:NAD+ oxidoreductase (A-specific), EC 1.3.1.0
   NADH + H+ + 4-methyl-trans-hex-2-enoyl-ACP → NAD + 4-methyl-hexanoyl-ACP  (cytosol_0)
   Genes: unknown gene

108. 4-methyl-hexanoyl-ACP:malonyl-[acyl-carrier-protein] C-acyltransferase (decarboxylating), EC 2.3.1.0
   H+ + Malonyl-acyl-carrierprotein- + 4-methyl-hexanoyl-ACP → CO2 + ACP + 6-methyl-3-oxo-octanoyl-ACP  (cytosol_0)
   Genes: (kb|g.2855.peg.2231) and (kb|g.2855.peg.2493)

109. 6-methyl-3-oxo-octanoyl-ACP:NADP+ oxidoreductase, EC 1.1.1.0
   NADPH + H+ + 6-methyl-3-oxo-octanoyl-ACP ⇌ NADP + 6-methyl-3-hydroxy-octanoyl-ACP  (cytosol_0)
   Genes: (kb|g.2855.peg.1858) or (kb|g.2855.peg.1734) or (kb|g.2855.peg.1000) or (kb|g.2855.peg.2820) or (kb|g.2855.peg.2246)

110. 6-methyl-3-hydroxy-octanoyl-ACP hydro-lyase, EC 4.2.1.0
   6-methyl-3-hydroxy-octanoyl-ACP ⇌ H2O + 6-methyl-trans-oct-2-enoyl-ACP  (cytosol_0)
   Genes: kb|g.2855.peg.2535

111. 6-methyl-trans-oct-2-enoyl-ACP:NAD+ oxidoreductase (A-specific), EC 1.3.1.0
   NADH + H+ + 6-methyl-trans-oct-2-enoyl-ACP → NAD + 6-methyl-octanoyl-ACP  (cytosol_0)
   Genes: unknown gene

112. 6-methyl-octanoyl-ACP:malonyl-[acyl-carrier-protein] C-acyltransferase (decarboxylating), EC 2.3.1.0
   H+ + Malonyl-acyl-carrierprotein- + 6-methyl-octanoyl-ACP → CO2 + ACP + 8-methyl-3-oxo-decanoyl-ACP  (cytosol_0)
   Genes: (kb|g.2855.peg.2231) and (kb|g.2855.peg.2493)

113. 8-methyl-3-oxo-decanoyl-ACP:NADP+ oxidoreductase, EC 1.1.1.0
   NADPH + H+ + 8-methyl-3-oxo-decanoyl-ACP ⇌ NADP + 8-methyl-3-hydroxy-decanoyl-ACP  (cytosol_0)
   Genes: (kb|g.2855.peg.1858) or (kb|g.2855.peg.1734) or (kb|g.2855.peg.1000) or (kb|g.2855.peg.2820) or (kb|g.2855.peg.2246)

114. 8-methyl-3-hydroxy-decanoyl-ACP hydro-lyase, EC 4.2.1.0
   8-methyl-3-hydroxy-decanoyl-ACP ⇌ H2O + 8-methyl-trans-dec-2-enoyl-ACP  (cytosol_0)
   Genes: kb|g.2855.peg.2535

115. 8-methyl-trans-dec-2-enoyl-ACP:NAD+ oxidoreductase (A-specific), EC 1.3.1.0
   NADH + H+ + 8-methyl-trans-dec-2-enoyl-ACP → NAD + 8-methyl-decanoyl-ACP  (cytosol_0)
   Genes: unknown gene

116. 8-methyl-decanoyl-ACP:malonyl-[acyl-carrier-protein] C-acyltransferase (decarboxylating), EC 2.3.1.0
   H+ + Malonyl-acyl-carrierprotein- + 8-methyl-decanoyl-ACP → CO2 + ACP + 10-methyl-3-oxo-dodecanoyl-ACP  (cytosol_0)
   Genes: (kb|g.2855.peg.2231) and (kb|g.2855.peg.2493)

117. 10-methyl-3-oxo-dodecanoyl-ACP:NADP+ oxidoreductase, EC 1.1.1.0
   NADPH + H+ + 10-methyl-3-oxo-dodecanoyl-ACP ⇌ NADP + 10-methyl-3-hydroxy-dodecanoyl-ACP  (cytosol_0)
   Genes: (kb|g.2855.peg.1858) or (kb|g.2855.peg.1734) or (kb|g.2855.peg.1000) or (kb|g.2855.peg.2820) or (kb|g.2855.peg.2246)

118. 10-methyl-3-hydroxy-dodecanoyl-ACP hydro-lyase, EC 4.2.1.0
   10-methyl-3-hydroxy-dodecanoyl-ACP ⇌ H2O + 10-methyl-trans-dodec-2-enoyl-ACP  (cytosol_0)
   Genes: kb|g.2855.peg.2535

119. 10-methyl-trans-dodec-2-enoyl-ACP:NAD+ oxidoreductase (A-specific), EC 1.3.1.0
   NADH + H+ + 10-methyl-trans-dodec-2-enoyl-ACP → NAD + 10-methyl-dodecanoyl-ACP  (cytosol_0)
   Genes: unknown gene

120. 10-methyl-dodecanoyl-ACP:malonyl-[acyl-carrier-protein] C-acyltransferase (decarboxylating), EC 2.3.1.0
   H+ + Malonyl-acyl-carrierprotein- + 10-methyl-dodecanoyl-ACP → CO2 + ACP + 12-methyl-3-oxo-tetra-decanoyl-ACP  (cytosol_0)
   Genes: (kb|g.2855.peg.2231) and (kb|g.2855.peg.2493)

121. 12-methyl-3-oxo-tetra-decanoyl-ACP:NADP+ oxidoreductase, EC 1.1.1.0
   NADPH + H+ + 12-methyl-3-oxo-tetra-decanoyl-ACP ⇌ NADP + 12-methyl-3-hydroxy-tetra-decanoyl-ACP  (cytosol_0)
   Genes: (kb|g.2855.peg.1858) or (kb|g.2855.peg.1734) or (kb|g.2855.peg.1000) or (kb|g.2855.peg.2820) or (kb|g.2855.peg.2246)

122. 12-methyl-3-hydroxy-tetra-decanoyl-ACP hydro-lyase, EC 4.2.1.0
   12-methyl-3-hydroxy-tetra-decanoyl-ACP ⇌ H2O + 12-methyl-trans-tetra-dec-2-enoyl-ACP  (cytosol_0)
   Genes: kb|g.2855.peg.2535

123. 12-methyl-trans-tetra-dec-2-enoyl-ACP:NAD+ oxidoreductase (A-specific), EC 1.3.1.0
   NADH + H+ + 12-methyl-trans-tetra-dec-2-enoyl-ACP → NAD + 12-methyl-tetra-decanoyl-ACP  (cytosol_0)
   Genes: unknown gene

124. 12-methyl-tetra-decanoyl-ACP:malonyl-[acyl-carrier-protein] C-acyltransferase (decarboxylating), EC 2.3.1.0
   H+ + Malonyl-acyl-carrierprotein- + 12-methyl-tetra-decanoyl-ACP → CO2 + ACP + 14-methyl-3-oxo-hexa-decanoyl-ACP  (cytosol_0)
   Genes: (kb|g.2855.peg.2231) and (kb|g.2855.peg.2493)

125. 14-methyl-3-oxo-hexa-decanoyl-ACP:NADP+ oxidoreductase, EC 1.1.1.0
   NADPH + H+ + 14-methyl-3-oxo-hexa-decanoyl-ACP ⇌ NADP + 14-methyl-3-hydroxy-hexa-decanoyl-ACP  (cytosol_0)
   Genes: (kb|g.2855.peg.1858) or (kb|g.2855.peg.1734) or (kb|g.2855.peg.1000) or (kb|g.2855.peg.2820) or (kb|g.2855.peg.2246)

126. 14-methyl-3-hydroxy-hexa-decanoyl-ACP hydro-lyase, EC 4.2.1.0
   14-methyl-3-hydroxy-hexa-decanoyl-ACP ⇌ H2O + 14-methyl-trans-hexa-dec-2-enoyl-ACP  (cytosol_0)
   Genes: kb|g.2855.peg.2535

127. 14-methyl-trans-hexa-dec-2-enoyl-ACP:NAD+ oxidoreductase (A-specific), EC 1.3.1.0
   NADH + H+ + 14-methyl-trans-hexa-dec-2-enoyl-ACP → NAD + 14-methyl-hexa-decanoyl-ACP  (cytosol_0)
   Genes: unknown gene

128. 5-methyl-3-oxo-hexanoyl-ACP:NADP+ oxidoreductase, EC 1.1.1.0
   NADPH + H+ + 5-methyl-3-oxo-hexanoyl-ACP ⇌ NADP + 5-methyl-3-hydroxy-hexanoyl-ACP  (cytosol_0)
   Genes: (kb|g.2855.peg.1858) or (kb|g.2855.peg.1734) or (kb|g.2855.peg.1000) or (kb|g.2855.peg.2820) or (kb|g.2855.peg.2246)

129. 5-methyl-3-hydroxy-hexanoyl-ACP hydro-lyase, EC 4.2.1.0
   5-methyl-3-hydroxy-hexanoyl-ACP ⇌ H2O + 5-methyl-trans-hex-2-enoyl-ACP  (cytosol_0)
   Genes: kb|g.2855.peg.2535

130. 5-methyl-trans-hex-2-enoyl-ACP:NAD+ oxidoreductase (A-specific), EC 1.3.1.0
   NADH + H+ + 5-methyl-trans-hex-2-enoyl-ACP → NAD + 5-methyl-hexanoyl-ACP  (cytosol_0)
   Genes: unknown gene

131. 5-methyl-hexanoyl-ACP:malonyl-[acyl-carrier-protein] C-acyltransferase (decarboxylating), EC 2.3.1.0
   H+ + Malonyl-acyl-carrierprotein- + 5-methyl-hexanoyl-ACP → CO2 + ACP + 7-methyl-3-oxo-octanoyl-ACP  (cytosol_0)
   Genes: (kb|g.2855.peg.2231) and (kb|g.2855.peg.2493)

132. 7-methyl-3-oxo-octanoyl-ACP:NADP+ oxidoreductase, EC 1.1.1.0
   NADPH + H+ + 7-methyl-3-oxo-octanoyl-ACP ⇌ NADP + 7-methyl-3-hydroxy-octanoyl-ACP  (cytosol_0)
   Genes: (kb|g.2855.peg.1858) or (kb|g.2855.peg.1734) or (kb|g.2855.peg.1000) or (kb|g.2855.peg.2820) or (kb|g.2855.peg.2246)

133. 7-methyl-3-hydroxy-octanoyl-ACP hydro-lyase, EC 4.2.1.0
   7-methyl-3-hydroxy-octanoyl-ACP ⇌ H2O + 7-methyl-trans-oct-2-enoyl-ACP  (cytosol_0)
   Genes: kb|g.2855.peg.2535

134. 7-methyl-trans-oct-2-enoyl-ACP:NAD+ oxidoreductase (A-specific), EC 1.3.1.0
   NADH + H+ + 7-methyl-trans-oct-2-enoyl-ACP → NAD + 7-methyl-octanoyl-ACP  (cytosol_0)
   Genes: unknown gene

135. 7-methyl-octanoyl-ACP:malonyl-[acyl-carrier-protein] C-acyltransferase (decarboxylating), EC 2.3.1.0
   H+ + Malonyl-acyl-carrierprotein- + 7-methyl-octanoyl-ACP → CO2 + ACP + 9-methyl-3-oxo-decanoyl-ACP  (cytosol_0)
   Genes: (kb|g.2855.peg.2231) and (kb|g.2855.peg.2493)

136. 9-methyl-3-oxo-decanoyl-ACP:NADP+ oxidoreductase, EC 1.1.1.0
   NADPH + H+ + 9-methyl-3-oxo-decanoyl-ACP ⇌ NADP + 9-methyl-3-hydroxy-decanoyl-ACP  (cytosol_0)
   Genes: (kb|g.2855.peg.1858) or (kb|g.2855.peg.1734) or (kb|g.2855.peg.1000) or (kb|g.2855.peg.2820) or (kb|g.2855.peg.2246)

137. 9-methyl-3-hydroxy-decanoyl-ACP hydro-lyase, EC 4.2.1.0
   9-methyl-3-hydroxy-decanoyl-ACP ⇌ H2O + 9-methyl-trans-dec-2-enoyl-ACP  (cytosol_0)
   Genes: kb|g.2855.peg.2535

138. 9-methyl-trans-dec-2-enoyl-ACP:NAD+ oxidoreductase (A-specific), EC 1.3.1.0
   NADH + H+ + 9-methyl-trans-dec-2-enoyl-ACP → NAD + 9-methyl-decanoyl-ACP  (cytosol_0)
   Genes: unknown gene

139. 9-methyl-decanoyl-ACP:malonyl-[acyl-carrier-protein] C-acyltransferase (decarboxylating), EC 2.3.1.0
   H+ + Malonyl-acyl-carrierprotein- + 9-methyl-decanoyl-ACP → CO2 + ACP + 11-methyl-3-oxo-dodecanoyl-ACP  (cytosol_0)
   Genes: (kb|g.2855.peg.2231) and (kb|g.2855.peg.2493)

140. 11-methyl-3-oxo-dodecanoyl-ACP:NADP+ oxidoreductase, EC 1.1.1.0
   NADPH + H+ + 11-methyl-3-oxo-dodecanoyl-ACP ⇌ NADP + 11-methyl-3-hydroxy-dodecanoyl-ACP  (cytosol_0)
   Genes: (kb|g.2855.peg.1858) or (kb|g.2855.peg.1734) or (kb|g.2855.peg.1000) or (kb|g.2855.peg.2820) or (kb|g.2855.peg.2246)

141. 11-methyl-3-hydroxy-dodecanoyl-ACP hydro-lyase, EC 4.2.1.0
   11-methyl-3-hydroxy-dodecanoyl-ACP ⇌ H2O + 11-methyl-trans-dodec-2-enoyl-ACP  (cytosol_0)
   Genes: kb|g.2855.peg.2535

142. 11-methyl-trans-dodec-2-enoyl-ACP:NAD+ oxidoreductase (A-specific), EC 1.3.1.0
   NADH + H+ + 11-methyl-trans-dodec-2-enoyl-ACP → NAD + 11-methyl-dodecanoyl-ACP  (cytosol_0)
   Genes: unknown gene

143. 11-methyl-dodecanoyl-ACP:malonyl-[acyl-carrier-protein] C-acyltransferase (decarboxylating), EC 2.3.1.0
   H+ + Malonyl-acyl-carrierprotein- + 11-methyl-dodecanoyl-ACP → CO2 + ACP + 13-methyl-3-oxo-tetra-decanoyl-ACP  (cytosol_0)
   Genes: (kb|g.2855.peg.2231) and (kb|g.2855.peg.2493)